# Monobactam biosynthesis - Chlamydia psittaci WC
KEGG pathway cpsw00261
Organism: Chlamydia psittaci WC (Prokaryotes > Bacteria > Chlamydiota > Chlamydia)
Derived from the reference map by orthology, which does not show that the pathway is active here.
Class: Metabolism > Biosynthesis of other secondary metabolites

Monobactams are beta-lactam antibiotics containing a monocyclic beta-lactam nucleus, which is structurally different from penicillin and cephalosporin core structures with another fused ring. This diagram shows biosynthesis of nocardicin A, a naturally occurring monobactam, via the pentapeptide formed by condensation of L-4-hydroxyphenylglycine (L-pHPG), L-arginine and L-serine. Other naturally occurring monobactams are also shown but the biosynthetic pathway is not yet fully characterized. Sulfazecin and other 3-aminomonobactamic acid derivatives are derived from serine or threonine, and tabtoxinine-beta-lactam is a phytotoxin. Aztreonam, a synthetic monobactam originally isolated as SQ 26,180 from Chromobacterium violaceum, is the first clinically used monobactam.

## Reactions
L-Aspartate => 4-Phospho-L-aspartate. ATP + L-Aspartate <=> ADP + 4-Phospho-L-aspartate (R00480, EC 2.7.2.4). Catalysed by aspartate kinase: B603_0766.
Pyruvate + L-Aspartate 4-semialdehyde => (2S,4S)-4-Hydroxy-2,3,4,5-tetrahydrodipicolinate. L-Aspartate 4-semialdehyde + Pyruvate <=> (2S,4S)-4-Hydroxy-2,3,4,5-tetrahydrodipicolinate + H2O (R10147, EC 4.3.3.7). Catalysed by 4-hydroxy-tetrahydrodipicolinate synthase: dapA (B603_0765).
(2S,4S)-4-Hydroxy-2,3,4,5-tetrahydrodipicolinate => 2,3,4,5-Tetrahydrodipicolinate. 2,3,4,5-Tetrahydrodipicolinate + NAD+ + H2O <=> (2S,4S)-4-Hydroxy-2,3,4,5-tetrahydrodipicolinate + NADH + H+ (R04198, EC 1.17.1.8). Catalysed by 4-hydroxy-tetrahydrodipicolinate reductase: B603_0768.
(2S,4S)-4-Hydroxy-2,3,4,5-tetrahydrodipicolinate => 2,3,4,5-Tetrahydrodipicolinate. 2,3,4,5-Tetrahydrodipicolinate + NADP+ + H2O <=> (2S,4S)-4-Hydroxy-2,3,4,5-tetrahydrodipicolinate + NADPH + H+ (R04199, EC 1.17.1.8). Catalysed by 4-hydroxy-tetrahydrodipicolinate reductase: B603_0768.

## Other genes on the map
asd (B603_0767): aspartate-semialdehyde dehydrogenase [K00133; EC 1.2.1.11]
